# Cardiolipin Biosynthesis CL(a-13:0/i-14:0/i-14:0/20:0) (PW524253)

Organism: Mus musculus
Category: Metabolic
Propagated by homology from PW398242

## Summary
Cardiolipin (CL) is an important component of the inner mitochondrial membrane where it constitutes about 20% of the total lipid composition. It is essential for the optimal function of numerous enzymes that are involved in mitochondrial energy metabolism (Wikipedia). Cardiolipin biosynthesis occurs mainly in the mitochondria, but there also exists an alternative synthesis route for CDP-diacylglycerol that takes place in the endoplasmic reticulum. This second route may supplement this pathway. All membrane-localized enzymes are coloured dark green in the image. First, dihydroxyacetone phosphate (or glycerone phosphate) from glycolysis is used by the cytosolic enzyme glycerol-3-phosphate dehydrogenase [NAD(+)] to synthesize sn-glycerol 3-phosphate. Second, the mitochondrial outer membrane enzyme glycerol-3-phosphate acyltransferase esterifies an acyl-group to the sn-1 position of sn-glycerol 3-phosphate to form 1-acyl-sn-glycerol 3-phosphate (lysophosphatidic acid or LPA). Third, the enzyme 1-acyl-sn-glycerol-3-phosphate acyltransferase converts LPA into phosphatidic acid (PA or 1,2-diacyl-sn-glycerol 3-phosphate) by esterifying an acyl-group to the sn-2 position of the glycerol backbone. PA is then transferred to the inner mitochondrial membrane to continue cardiolipin synthesis. Fourth, magnesium-dependent phosphatidate cytidylyltransferase catalyzes the conversion of PA into CDP-diacylglycerol. Fifth, CDP-diacylglycerol--glycerol-3-phosphate 3-phosphatidyltransferase synthesizes phosphatidylglycerophosphate (PGP). Sixth, phosphatidylglycerophosphatase and protein-tyrosine phosphatase dephosphorylates PGP to form phosphatidylglycerol (PG). Last, cardiolipin synthase catalyzes the synthesis of cardiolipin by transferring a phosphatidyl group from a second CDP-diacylglycerol to PG. It requires a divalent metal cation cofactor.

## Reactions among these elements
1. Dihydroxyacetone phosphate + NADH => Glycerol 3-phosphate + NAD; enzyme: Glycerol-3-phosphate dehydrogenase [NAD(+)], cytoplasmic (Gpd1)
2. Anteisotridecanoyl-CoA + Glycerol 3-phosphate => Coenzyme A + LysoPA(a-13:0/0:0); enzyme: Glycerol-3-phosphate acyltransferase
3. LysoPA(a-13:0/0:0) + Isotetradecanoyl-CoA => PA(a-13:0/i-14:0) + Coenzyme A; enzyme: 1-Acyl-sn-glycerol-3-phosphate acyltransferase epsilon
4. Cytidine triphosphate + PA(a-13:0/i-14:0) => Pyrophosphate + CDP-DG(a-13:0/i-14:0); enzyme: Phosphatidate cytidylyltransferase 2
5. CDP-DG(a-13:0/i-14:0) + Glycerol 3-phosphate => PGP(a-13:0/i-14:0) + Cytidine monophosphate; enzyme: CDP-diacylglycerol--glycerol-3-phosphate 3-phosphatidyltransferase, mitochondrial

## Proteins
Glycerol-3-phosphate dehydrogenase [NAD(+)], cytoplasmic (Gpd1, P13707); Glycerol-3-phosphate dehydrogenase [NAD(+)], cytoplasmic (Gpd1, Q5DTS5); 1-Acyl-sn-glycerol-3-phosphate acyltransferase epsilon (Agpat5, Q9D1E8); 1-acyl-sn-glycerol-3-phosphate acyltransferase epsilon (Agpat5, Q8CGN6); Phosphatidate cytidylyltransferase 2 (Cds2, Q99L43); Phosphatidate cytidylyltransferase 2 (Cds2, Q6NSU1); CDP-diacylglycerol--glycerol-3-phosphate 3-phosphatidyltransferase, mitochondrial (Pgs1, Q8BHF7); CDP-diacylglycerol--glycerol-3-phosphate 3-phosphatidyltransferase, mitochondrial (Pgs1, Q8R4R7); Phosphatidylglycerophosphatase and protein-tyrosine phosphatase 1 (Ptpmt1, Q66GT5); Phosphatidylglycerophosphatase and protein-tyrosine phosphatase 1 (Ptpmt1, Q9D622); Glycerol-3-phosphate acyltransferase; Cardiolipin synthase

## Genes in the diagram
Gpam, Crls1

## Metabolites
Anteisotridecanoyl-CoA; CDP-DG(a-13:0/i-14:0); Coenzyme A; Cytidine monophosphate; Cytidine triphosphate; Dihydroxyacetone phosphate; Glycerol 3-phosphate; Hydrogen Ion; Isotetradecanoyl-CoA; LysoPA(a-13:0/0:0); NAD; NADH; PA(a-13:0/i-14:0); PG(16:0/16:0); PGP(a-13:0/i-14:0); Phosphate; Pyrophosphate; Water